Burkholderia xenovorans LB400 SEED model (ModelSEED/ProjectNotebooks): dTDP-rhamnose synthesis
Organism: Paraburkholderia xenovorans LB400
4 reactions and 12 genes.

1. dTTP:alpha-D-glucose-1-phosphate thymidylyltransferase, EC 2.7.7.24
   Glucose-1-phosphate + TTP <=> PPi + dTDPglucose  (cytosol)
   Genes: (peg.3871) or (peg.4181) or (peg.7610)

2. dTDPglucose 4,6-hydro-lyase, EC 4.2.1.46
   dTDPglucose => H2O + dTDP-4-oxo-6-deoxy-D-glucose  (cytosol)
   Genes: (peg.2104) or (peg.4180) or (peg.7608)

3. dTDP-4-dehydro-6-deoxy-D-glucose 3,5-epimerase, EC 5.1.3.13
   dTDP-4-oxo-6-deoxy-D-glucose <=> dTDP-4-oxo-L-rhamnose  (cytosol)
   Genes: (peg.1022) or (peg.3853) or (peg.7611) or (peg.7753)

4. dTDP-6-deoxy-L-mannose:NADP+ 4-oxidoreductase, EC 1.1.1.133
   NADP + dTDP-rhamnose <=> NADPH + H+ + dTDP-4-oxo-L-rhamnose  (cytosol)
   Genes: (peg.7609) or (peg.7931)